One subsystem of Mergem of iABA974 (mergem v1.1.0) (AzizBenA/iABA974_SoF1_GEM), a genome-scale metabolic model of an organism or community that the file does not name: 2 reactions.
The model file names no subsystems; reactions are grouped by the subsystem or pathway that their identifiers have in BiGG, VMH, KEGG or MetaCyc, so a group may be only a fragment of its pathway.

Boundary reactions, extracellular space, closed by default: Acetate; Hexadecanoate (n-C16:0).

Subsystem: Transport, eyespot